Nicotinate and nicotinamide metabolism in Brucella abortus (strain S19)
Subsystem of Path2Models BMID000000140837, a genome-scale metabolic model of Brucella abortus (strain S19). It holds 20 reactions and 22 genes.
The model assigns no subsystems; reactions are grouped by the KEGG pathway of their KEGG reaction, so a group may be only a fragment of its pathway. Arrows are two-way because the pipeline did not curate directions.

1. L-aspartate:oxygen oxidoreductase, EC 1.4.3.16
   H(+) + hydrogen peroxide + Iminoaspartate <-> dioxygen + L-aspartate(1-)  (intracellular)
   Genes: MetaCyc_GHI6_1789_MONOMER

2. glycerone phosphate:iminosuccinate alkyltransferase (cyclizing), EC 2.5.1.72
   Iminoaspartate + glycerone phosphate <-> 2 H2O + quinolinate(2-) + phosphate  (intracellular)

3. Nicotinate-nucleotide:pyrophosphate phosphoribosyltransferase (carboxylating), EC 2.4.2.19
   2 H(+) + 5-phosphoribosyl diphosphate + quinolinate(2-) <-> diphosphate(3-) + CO(2) + nicotinate beta-D-ribonucleotide  (intracellular)

4. Deamino-NAD+ nucleotidohydrolase, EC 3.6.1.22, 3.6.1.9
   H2O + deamido-NAD(2-) <-> 2 H(+) + AMP + nicotinate beta-D-ribonucleotide  (intracellular)
   Genes: BAbS19_I00320

5. Nicotinate D-ribonucleotide phosphohydrolase, EC 3.1.3.5
   nicotinate beta-D-ribonucleotide + H2O <-> beta-D-ribosylnicotinate + phosphate  (intracellular)
   Genes: BAbS19_I08450

6. ATP:nicotinamide-nucleotide adenylyltransferase, EC 2.7.7.1, 2.7.7.18
   H(+) + nicotinate beta-D-ribonucleotide + ATP <-> diphosphate(3-) + deamido-NAD(2-)  (intracellular)
   Genes: BAbS19_I17300 or MetaCyc_GHI6_1729_MONOMER

7. deamido-NAD+:ammonia ligase (AMP-forming), EC 6.3.1.5, 6.3.5.1
   H(+) + diphosphate(3-) + AMP + NAD(+) <-> NH4(+) + ATP + deamido-NAD(2-)  (intracellular)
   Genes: BAbS19_I09590 or MetaCyc_GHI6_953_MONOMER

8. Deamido-NAD+:L-glutamine amido-ligase (AMP-forming), EC 6.3.1.5, 6.3.5.1
   H2O + ATP + deamido-NAD(2-) + L-glutamine zwitterion <-> H(+) + diphosphate(3-) + AMP + NAD(+) + L-glutamate  (intracellular)
   Genes: BAbS19_I09590 or MetaCyc_GHI6_953_MONOMER

9. NAD+ phosphohydrolase, EC 3.6.1.22, 3.6.1.9, 6.5.1.2
   H2O + NAD(+) <-> 2 H(+) + AMP + beta-nicotinamide D-ribonucleotide  (intracellular)
   Genes: BAbS19_I00320 or MetaCyc_GHI6_34_MONOMER

10. ATP:nicotinamide-nucleotide adenylyltransferase, EC 2.7.7.1, 2.7.7.18
   H(+) + ATP + beta-nicotinamide D-ribonucleotide <-> diphosphate(3-) + NAD(+)  (intracellular)
   Genes: BAbS19_I17300

11. ATP:NAD+ 2'-phosphotransferase, EC 2.7.1.23
   H(+) + NADP(+) + ADP <-> ATP + NAD(+)  (intracellular)
   Genes: BAbS19_I08930 or BAbS19_II02490 or BAbS19_II02500 or BAbS19_II02510 or MetaCyc_GHI6_887_MONOMER

12. NADPH:NAD+ oxidoreductase, EC 1.6.1.1, 1.6.1.2
   NADPH + NAD(+) <-> NADH(2-) + NADP(+)  (intracellular)
   Genes: BAbS19_II02490 or BAbS19_II02500 or BAbS19_II02510 or BAbS19_I08930 or MetaCyc_GHI6_2298_MONOMER or MetaCyc_GHI6_2300_MONOMER

13. NADP+ 2'-phosphohydrolase, EC 3.1.3.-
   H2O + NADP(+) <-> NAD(+) + phosphate  (intracellular)

14. NAD nucleosidase, mitochondrial, EC 3.2.2.5, 3.2.2.6, 3.5.1.-
   H2O + NAD(+) <-> H(+) + nicotinamide + ADP-D-ribose  (intracellular)

15. Nicotinamide amidohydrolase, EC 3.5.1.19
   H2O + nicotinamide <-> NH4(+) + nicotinate  (intracellular)
   Genes: BAbS19_I13870 or MetaCyc_GHI6_2147_MONOMER or MetaCyc_GHI6_3034_MONOMER or MetaCyc_GHI6_551_MONOMER

16. Nicotinate D-ribonucleotide:diphosphate phosphoribosyltransferase, EC 2.4.2.11
   H(+) + nicotinate + 5-phosphoribosyl diphosphate <-> diphosphate(3-) + nicotinate beta-D-ribonucleotide  (intracellular)
   Genes: BAbS19_I01040 or MetaCyc_GHI6_104_MONOMER

17. Nicotinamide-D-ribonucleotide amidohydrolase, EC 3.5.1.42
   H2O + beta-nicotinamide D-ribonucleotide <-> NH4(+) + nicotinate beta-D-ribonucleotide  (intracellular)

18. N-ribosylnicotinamide ribohydrolase, EC 3.2.2.1, 3.2.2.3
   H(+) + nicotinamide + beta-D-ribose <-> beta-nicotinamide D-riboside + H2O  (intracellular)
   Genes: BAbS19_II00050

19. Nicotinamide ribonucleotide phosphohydrolase, EC 3.1.3.5
   H2O + beta-nicotinamide D-ribonucleotide <-> beta-nicotinamide D-riboside + phosphate  (intracellular)
   Genes: BAbS19_I08450

20. Nicotinamide D-ribonucleotide phosphoribohydrolase, EC 3.2.2.14
   H2O + beta-nicotinamide D-ribonucleotide <-> H(+) + nicotinamide + D-ribose 5-phosphate  (intracellular)